1378168.0 (lanl/friendlyNets): Glycolysis / Gluconeogenesis
Organism: Firmicutes bacterium ASF500
13 reactions and 20 genes.
The model file names no subsystems; reactions are grouped by the subsystem or pathway that their identifiers have in BiGG, VMH, KEGG or MetaCyc, so a group may be only a fragment of its pathway.

1. ATP:oxaloacetate carboxy-lyase (transphosphorylating;phosphoenolpyruvate-forming) (rxn00247_c0), EC 4.1.1.49
   Oxaloacetate + ATP => CO2 + Phosphoenolpyruvate + ADP  (cytosol)
   Genes: USF25927.1

2. 2-phospho-D-glycerate hydro-lyase (phosphoenolpyruvate-forming) (rxn00459_c0), EC 4.2.1.11
   2-Phospho-D-glycerate <=> H2O + Phosphoenolpyruvate  (cytosol)
   Genes: USF26520.1

3. D-Glyceraldehyde-3-phosphate:NAD+ oxidoreductase(phosphorylating) (rxn00781_c0), EC 1.2.1.12, 1.2.1.59
   Glyceraldehyde3-phosphate + NAD + Phosphate <=> 1,3-Bisphospho-D-glycerate + NADH + H+  (cytosol)
   Genes: USF26906.1

4. ATP:3-phospho-D-glycerate 1-phosphotransferase (rxn01100_c0), EC 2.7.2.3
   3-Phosphoglycerate + ATP <=> ADP + 1,3-Bisphospho-D-glycerate  (cytosol)
   Genes: USF26523.1

5. beta-D-Glucose 6-phosphate ketol-isomerase (rxn02380_c0), EC 5.3.1.9
   beta-D-Glucose 6-phosphate <=> D-fructose-6-phosphate  (cytosol)
   Genes: USF26231.1

6. (S)-Lactate:NAD+ oxidoreductase (rxn00499_c0), EC 1.1.1.27
   NAD + L-Lactate <=> NADH + Pyruvate + H+  (cytosol)
   Genes: USF26942.1 or USF27462.1 or USF26035.1

7. ATP:pyruvate 2-O-phosphotransferase (rxn00148_c0), EC 2.7.1.40
   ATP + Pyruvate => ADP + Phosphoenolpyruvate + H+  (cytosol)
   Genes: USF26575.1 or USF27778.1

8. pyruvate:thiamin diphosphate acetaldehydetransferase (decarboxylating) (rxn00011_c0), EC 1.2.4.1, 2.2.1.6, 4.1.1.1
   Pyruvate + TPP + H+ => 2-Hydroxyethyl-ThPP + CO2  (cytosol)
   Genes: (USF27433.1 or USF27437.1) and (USF27434.1 or USF27438.1)

9. D-glyceraldehyde-3-phosphate aldose-ketose-isomerase (rxn00747_c0), EC 5.3.1.1
   Glyceraldehyde3-phosphate <=> Glycerone-phosphate  (cytosol)
   Genes: USF26522.1

10. 2-Phospho-D-glycerate 2,3-phosphomutase (rxn01106_c0), EC 5.4.2.1, 5.4.2.11, 5.4.2.12
   2-Phospho-D-glycerate <=> 3-Phosphoglycerate  (cytosol)
   Genes: USF26521.1

11. Ethanol:NAD+ oxidoreductase (rxn00543_c0), EC 1.1.1.1, 1.1.1.71
   Ethanol + NAD <=> NADH + H+ + Acetaldehyde  (cytosol)
   Genes: USF25830.1

12. Acetaldehyde:NAD+ oxidoreductase (rxn00506_c0), EC 1.2.1.3, 1.2.1.5
   H2O + NAD + Acetaldehyde => NADH + Acetate + 2 H+  (cytosol)
   Genes: USF26204.1 or USF28556.1

13. D-glucose 1-epimerase (rxn01171_c0), EC 5.1.3.3
   D-Glucose <=> beta-D-Glucose  (cytosol)
   Genes: USF27486.1

Genes: USF25927.1, USF26575.1, USF27778.1, USF26906.1, USF26204.1, USF28556.1, USF26231.1, USF26942.1, USF27462.1, USF26035.1, USF26522.1, USF26523.1, USF26521.1, USF25830.1, USF27433.1, USF27437.1, USF27434.1, USF27438.1, USF26520.1, USF27486.1